Polycyclic aromatic hydrocarbon degradation in Firmicutes bacterium CAG:238 (metagenomic species pangenome msp_0392)
Subsystem of Gut microbiome atlas model msp_0392, a genome-scale metabolic model of Firmicutes bacterium CAG:238 (metagenomic species pangenome msp_0392). It holds 3 reactions.
The model file names no subsystems; reactions are grouped by the subsystem or pathway that their identifiers have in BiGG, VMH, KEGG or MetaCyc, so a group may be only a fragment of its pathway.

1. anthracene,NADH:oxygen oxidoreductase (1,2-hydroxylating), EC 1.14.12.12
   NADH + O2 + H+ + Anthracene -> NAD + cis-1,2-Anthracenediol  (cytosol)

2. rxn11654, EC 1.14.12.12
   NADH + O2 + H+ + Fluorene -> H2O + NAD + 9-Fluorenol  (cytosol)

3. rxn11655, EC 1.14.12.12
   NADH + O2 + H+ + Fluorene -> NAD + (+)-(1R,2S)-cis-3,4-Dihydroxy-3,4-dihyd  (cytosol)